Vitamin B6 metabolism in Staphylococcus warneri
Subsystem of Staphylococcus_warneri (ChildrenGutMicrobialGEMs), a genome-scale metabolic model of Staphylococcus warneri. It holds 4 reactions.

1. O-Phospho-4-hydroxy-L-threonine phospho-lyase (adding water), EC 4.2.3.1
   H2O + 4-(Phosphonooxy)-threonine => H+ + Phosphate + 4-Hydroxy-L-threonine  (cytosol)

2. D-erythrose 4-phosphate:NAD+ oxidoreductase, EC 1.2.1.72
   H2O + NAD + D-Erythrose4-phosphate => 2 H+ + NADH + 4-Phosphoerythronate  (cytosol)

3. NAD-dependent threonine 4-phosphate dehydrogenase, EC 1.1.1.262
   NAD + 4-(Phosphonooxy)-threonine <=> H+ + NADH + 2-Amino-3-oxo-4-phosphonooxybutyrate  (cytosol)

4. rxn05116
   H+ + 2-Amino-3-oxo-4-phosphonooxybutyrate => CO2 + 3-Amino-2-oxopropyl phosphate  (cytosol)
   Genes: unknown gene